A KEGG organism pathway
Organism: Yersinia enterocolitica subsp. palearctica 105.5R(r) (serotype:O:9) (Prokaryotes > Bacteria > Enterobacteria > Yersinia)
Derived from the reference map by orthology, which does not show that the pathway is active here.

Genes
- YE105_C1732: flagellin [K02406]
- YE105_C1733: flagellin [K02406]
- YE105_C1734: flagellin [K02406]
- YE105_C3269: Putative flagellin FlaA [K02406]
- YE105_C0324: Secretion system apparatus [K03221]
- YE105_P0037: putative type III secretion protein [K03221]
- YE105_C0164: putative fimbrial protein [K07345]
- YE105_C1592: frimbrial protein [K07345]
- YE105_C1650: fimbrial protein [K07345]
- YE105_C3426: P pilus assembly protein, pilin FimA [K07345]
- YE105_C3429: hypothetical protein [K07345]

Name of this pathway: Shigellosis - Yersinia enterocolitica subsp. palearctica 105.5R(r) (serotype:O:9)
KEGG pathway yep05131
Class: Human Diseases > Infectious disease: bacterial

Shigellosis, or bacillary dysentery, is an intestinal infection caused by Shigella, a genus of enterobacteria. Shigella are potential food-borne pathogens that are capable of colonizing the intestinal epithelium by exploiting epithelial-cell functions and circumventing the host innate immune response. During basolateral entry into the host-cell cytoplasm, Shigella deliver a subset of effectors into the host cells through the type III secretion system. The effectors induce membrane ruffling through the stimulation of the Rac1-WAVE-Arp2/3 pathway, enabling bacterial entry into the epithelial cells. During multiplication within the cells, Shigella secrete another subset of effectors. VirG induces actin polymerization at one pole of the bacteria, allowing the bacteria to spread intracellularly and to infect adjacent cells. OspF, OspG and IpaH(9.8) downregulate the production of proinflammatory cytokines such as IL-8, helping bacteria circumvent the innate immune response.
